AAA027J17_SEED_model (joshamilton/Hamilton_acI_2017): Glycine, serine and threonine metabolism
Organism: an organism or community that the file does not name
14 reactions and 15 genes.
The model file names no subsystems; reactions are grouped by the subsystem or pathway that their identifiers have in BiGG, VMH, KEGG or MetaCyc, so a group may be only a fragment of its pathway.

1. Sarcosine:oxygen oxidoreductase (demethylating) (rxn00433_c0), EC 1.5.3.1
   H2O + Sarcosine + O2 → Formaldehyde + H2O2 + Glycine  (cytosol_0)
   Genes: unknown gene and AAA027J17_CDS_1185

2. L-Threonine acetaldehyde-lyase (rxn00541_c0), EC 4.1.2.5
   L-Threonine ⇌ Acetaldehyde + Glycine  (cytosol_0)
   Genes: AAA027J17_CDS_1251

3. 5,10-Methylenetetrahydrofolate:glycine hydroxymethyltransferase (rxn00692_c0), EC 2.1.2.1
   H2O + 5-10-Methylenetetrahydrofolate + Glycine ⇌ Tetrahydrofolate + L-Serine  (cytosol_0)
   Genes: AAA027J17_CDS_1515

4. L-Serine hydro-lyase (adding indoleglycerol-phosphate) (rxn01964_c0), EC 4.2.1.20
   Indoleglycerol phosphate + L-Serine → L-Tryptophan + Glyceraldehyde3-phosphate + H2O  (cytosol_0)
   Genes: AAA027J17_CDS_1292 and AAA027J17_CDS_1293

5. S-aminomethyldihydrolipoylprotein:(6S)-tetrahydrofolate (rxn06600_c0), EC 2.1.2.10
   Tetrahydrofolate + S-Aminomethyldihydrolipoylprotein → NH3 + 5-10-Methylenetetrahydrofolate + Dihydrolipolprotein  (cytosol_0)
   Genes: unknown gene and AAA027J17_CDS_1213

6. L-Homoserine:NADP+ oxidoreductase (rxn01302_c0), EC 1.1.1.3
   NADP + L-Homoserine ⇌ H+ + L-Aspartate4-semialdehyde + NADPH  (cytosol_0)
   Genes: AAA027J17_CDS_1507

7. L-Homoserine:NAD+ oxidoreductase (rxn01301_c0), EC 1.1.1.3
   NAD + L-Homoserine ⇌ H+ + L-Aspartate4-semialdehyde + NADH  (cytosol_0)
   Genes: AAA027J17_CDS_1507

8. 3-Phospho-D-glycerate:NAD+ 2-oxidoreductase (rxn01101_c0), EC 1.1.1.95
   NAD + 3-Phosphoglycerate ⇌ H+ + NADH + 3-Phosphonooxypyruvate  (cytosol_0)
   Genes: AAA027J17_CDS_1880 or AAA027J17_CDS_1622

9. 3-Phosphoserine:2-oxoglutarate aminotransferase (rxn02914_c0), EC 2.6.1.52
   phosphoserine + 2-Oxoglutarate ⇌ 3-Phosphonooxypyruvate + L-Glutamate  (cytosol_0)
   Genes: AAA027J17_CDS_1388

10. ATP:L-homoserine O-phosphotransferase (rxn01300_c0), EC 2.7.1.39
   ATP + L-Homoserine ⇌ O-Phospho-L-homoserine + ADP  (cytosol_0)
   Genes: AAA027J17_CDS_1509

11. O-Phospho-L-homoserine phospho-lyase (adding water) (rxn01069_c0), EC 4.2.99.2
   H2O + O-Phospho-L-homoserine → L-Threonine + H+ + Phosphate  (cytosol_0)
   Genes: AAA027J17_CDS_1508

12. ATP:L-aspartate 4-phosphotransferase (rxn00337_c0), EC 2.7.2.4
   H+ + ATP + L-Aspartate ⇌ 4-Phospho-L-aspartate + ADP  (cytosol_0)
   Genes: AAA027J17_CDS_1476

13. L-Aspartate-4-semialdehyde:NADP+ oxidoreductase (phosphorylating) (rxn01643_c0), EC 1.2.1.11
   4-Phospho-L-aspartate + NADPH → NADP + L-Aspartate4-semialdehyde + Phosphate  (cytosol_0)
   Genes: AAA027J17_CDS_1475

14. L-O-Phosphoserine phosphohydrolase (rxn00420_c0), EC 3.1.3.3
   phosphoserine + H2O → H+ + Phosphate + L-Serine  (cytosol_0)
   Genes: AAA027J17_CDS_1974